sucrose degradation III (sucrose invertase) in an organism or community that the file does not name
Subsystem of SRR22360832_bin.28 (ParkinsonLab/Chicken_microbiome), a genome-scale metabolic model of an organism or community that the file does not name. It holds 5 reactions and 2 genes.

reaction | equation | compartment | EC | gene rule | PMID
rxn00558_c0: D-glucose-6-phosphate aldose-ketose-isomerase | D-glucose-6-phosphate ⇌ D-fructose-6-phosphate | cytosol | 5.3.1.9 | k141_104357_9557_10918 | -
rxn02380_c0: beta-D-Glucose 6-phosphate ketol-isomerase | beta-D-Glucose 6-phosphate ⇌ D-fructose-6-phosphate | cytosol | 5.3.1.9 | k141_104357_9557_10918 | -
rxn00575_c0: sucrose glucohydrolase | H2O + Sucrose → D-Glucose + D-Fructose | cytosol | 3.2.1.20 | k141_171722_6642_5014 | -
rxn01977_c0: alpha-D-Glucose 6-phosphate ketol-isomerase | D-glucose-6-phosphate ⇌ beta-D-Glucose 6-phosphate | cytosol | 5.3.1.9 | k141_104357_9557_10918 | -
rxn15364_c0: alpha-D-Glucose 6-phosphate ketol-isomerase | 6-O-phosphonato-alpha-D-glucopyranose ⇌ 6-O-phosphonato-beta-D-fructofuranose | cytosol | 5.3.1.9 | k141_104357_9557_10918 | -

Genes: k141_104357_9557_10918, k141_171722_6642_5014